SRR9220362.asm1 (Gibbons-Lab/2021_microbiome_course_data): PEP-dependent transporter
Organism: an organism or community that the file does not name
3 reactions and 2 genes.
The model file names no subsystems; reactions are grouped by the subsystem or pathway that their identifiers have in BiGG, VMH, KEGG or MetaCyc, so a group may be only a fragment of its pathway.

- L-fuculose [extracellular space] + Phosphoenolpyruvate [cytosol] => L-Fuculose 1-phosphate [cytosol] + Pyruvate [cytosol]. FUCpts, no gene assigned.
- Alpha D-glucose [extracellular space] + Phosphoenolpyruvate [cytosol] => Alpha-D-glucose 6 phosphate [cytosol] + Pyruvate [cytosol]. GLCADpts, encoded by k141_16_357.
- Phosphoenolpyruvate [cytosol] + D-Sorbitol [extracellular space] => Pyruvate [cytosol] + D-Sorbitol 6-phosphate [cytosol]. D-sorbitol transport via PEP:Pyr PTS, encoded by k141_16_154.